2702.172 (emmamglass/bacterialvaginosis_interactions): Reactions with no subsystem
Organism: Gardnerella vaginalis
96 reactions and 49 genes.
Identifiers like pcay:FRD00_28285 are KEGG genes, often of other species, which seem to stand in for this genome's matching genes.

reaction | equation | compartment | EC | gene rule | PMID
Pled | 2 GTP <-> cdiGMP + 2 PPi + 2 H+ | cytosol | 2.7.7.65 | pcay:FRD00_28285 or cap:CLDAP_13880 or gba:J421_2715 or bsed:DN745_08300 or bmx:BMS_2753 or mbu:Mbur_1899 | -
dTDPglucose 4-epimerase | dTDPglucose <-> dTDP-galactose | cytosol | 5.1.3.2 | con:TQ29_09885 or gvg:HMPREF0421_21174 | -
ATP:adenylylsulfate 3'-phosphotransferase | Adenylylselenate + ATP <-> 3'-Phosphoadenylylselenate + ADP + H+ | cytosol | 2.7.1.25 | abq:ABAZ39_06030 or rpe:RPE_1761 or pmob:HG718_01310 or gak:X907_0578 or azt:TSH58p_03810 | -
N-Acetylmuramoyl-Ala amidohydrolase | N-Acetylmuramoyl-Ala + H2O <-> N-Acetyl-D-muramoate + L-Alanine | cytosol | 3.5.1.28 | aur:HMPREF9243_1865 or lagl:BEN83_03485 or cth:Cthe_0605 or aft:BBF96_05200 | -
aminopeptidase (ala-leu) | L-ala-L-leu + H2O <-> L-Alanine + L-Leucine | cytosol | - | - | -
aminopeptidase (ala-gln) | L-ala-L-gln + H2O <-> L-Alanine + L-Glutamine | cytosol | - | - | -
Protein biosynthesis | 0.05 L-Histidine + 0.05 L-Tryptophan + 0.5 L-Alanine + 0.25 L-Arginine + 0.5 L-Asparagine + 0.5 L-Aspartate + 0.05 L-Cysteine + 0.25 L-Glutamine + 0.5 L-Glutamate + 0.5 Glycine + 0.5 L-Isoleucine + 0.5 L-Leucine + 0.5 L-Lysine + 0.25 L-Methionine + 0.5 L-Phenylalanine + 0.25 L-Proline + 0.5 L-Serine + 0.5 L-Threonine + 0.25 L-Tyrosine + 0.5 L-Valine + H2O + 20 ATP -> Protein biosynthesis + 20 ADP + 20 Phosphate | cytosol | - | - | -
Biomass Reaction | 0.4 Protein biosynthesis + 0.15 RNA transcription + 0.05 DNA replication + 0.05 Lipid + 0.2 Cell Wall polymer + 0.2 Cofactor Pool + 20 H2O + 20 ATP -> Biomass + 20 ADP + 20 Phosphate | cytosol | - | - | -
aminopeptidase (met-ala) | L-met-L-ala + H2O <-> L-Alanine + L-Methionine | cytosol | - | - | -
aminopeptidase (ala-his) | L-ala-L-his + H2O <-> L-Alanine + L-Histidine | cytosol | - | - | -
para-aminobenzoate synthetase component II | L-Glutamine + Chorismate -> Pyruvate + L-Glutamate + H+ + ABEE | cytosol | - | - | -
(S)-2-Acetolactate pyruvate-lyase (carboxylating) | 2-Hydroxyethyl-ThPP + Pyruvate <-> (2S)-2-hydroxy-2-methyl-3-oxobutanoate + TPP | cytosol | 2.2.1.6 | gvg:HMPREF0421_20896 | -
(S)-2-Aceto-2-hydroxybutanoate pyruvate-lyase (carboxylating) | 2-Oxobutyrate + 2-Hydroxyethyl-ThPP <-> 2-Aceto-2-hydroxybutanoate + TPP | cytosol | 2.2.1.6 | gvg:HMPREF0421_20896 | -
2-Acetolactate pyruvate-lyase (carboxylating) | Pyruvate + 2-Hydroxyethyl-ThPP <-> TPP + ALCTT | cytosol | 2.2.1.6 | gvg:HMPREF0421_20896 | -
Pyruvate Oxidase (2) | H2O + 1.5 O2 + Phosphate + Pyruvate + H+ <-> CO2 + 2 H2O2 + Acetylphosphate | cytosol | - | - | -
Acetyl-Phosphate Ammonia:Thioredoxin Disulfide Oxidoreductase(Glycine-Forming) | H2O + NH3 + Acetylphosphate + trdox <-> Phosphate + Glycine + H+ + trdrd | cytosol | 1.21.4.2 | - | -
Glycodeoxycholate amidohydrolase | Glycodeoxycholate + H2O <-> Deoxycholate + Glycine | cytosol | 3.5.1.24 | metg:HT051_02635 | -
Taurodeoxycholate amidohydrolase | Taurodeoxycholate + H2O <-> Taurine + Deoxycholate | cytosol | 3.5.1.24 | metg:HT051_02635 | -
O3-Acetyl-L-serine acetate-lyase (adding hydrogen sulfide) | H2S2O3 + O-Acetyl-L-serine + trdrd <-> Acetate + Sulfite + H+ + L-Cysteine + trdox | cytosol | 2.5.1.47, 2.5.1.49 | gvg:HMPREF0421_21031 or pfla:Pflav_073950 | -
Citrate Oxaloacetate-Lyase (Forming Acetate From The Pro-S Carboxymethyl Group Of Citrate) | Citrate <-> Acetate + Oxaloacetate | cytosol | 4.1.3.6 | - | -
Amp,Sulfite:Thioredoxin-Disulfide Oxidoreductase(Adenosine-5'-Phosphosulfate-Forming) | APS + trdrd <-> AMP + H+ + Sulfite + trdox | cytosol | 1.8.4.10 | - | -
Hydrogen Sulfide Nadp Oxidoreductase | 3 H2O + NADP + H2S <-> NADPH + 5 H+ + Sulfite | cytosol | - | - | -
biotin synthase (ala-L producing) | L-Cysteine + Dethiobiotin -> L-Alanine + 2 H+ + BIOT | cytosol | - | - | -
Cofactor Pool | 0.005 ABEE + 0.005 Mn2+ + 0.005 BIOT + 0.005 PAN + 0.005 Pyridoxol + 0.005 Folate + 0.005 Nicotinamide + 0.005 Riboflavin + 0.005 Thiamin + 0.005 Co2+ + 0.005 Mg + 0.005 Na+ + 0.005 Ca2+ + 0.005 Fe2+ + 0.005 K+ + 0.005 Cl- + 0.005 Acetyl-CoA + 0.0005 CoA + 0.0005 FAD + 0.005 NAD + 0.005 NADH + 0.005 NADP + 0.005 NADPH + 0.005 ATP + 0.005 ADP + 0.5 Phosphate + 0.005 PPi + 0.005 GTP + 0.005 GDP -> Cofactor Pool | cytosol | - | - | -
CTP:tRNA cytidylyltransferase | CTP + tRNA with a 3' cytidine <-> tRNA with a 3' CC + PPi + H+ | cytosol | 2.7.7.72 | chu:CHU_2535 | -
ATP:tRNA adenylyltransferase | tRNA with a 3' CC + ATP <-> tRNA with a 3' CCA end + PPi + H+ | cytosol | 2.7.7.72 | chu:CHU_2535 | -
Os03g0599800 protein | UDP-L-arabinofuranose <-> UDP-L-arabinose | cytosol | 5.4.99.30 | gvg:HMPREF0421_20414 or lacy:A4V08_23345 | -
Monocarboxylic acid amide amidohydrolase | Monocarboxylic acid amide + H2O <-> Carboxylic acid + NH3 | cytosol | 3.5.1.4 | lagg:B0E33_10030 or vei:Veis_0353 | -
Alpha-Amylase, Amy3, Putative / 1,4-Alpha-D-Glucan Glucanohydrolase, Putative | Starch <-> Dextrin | cytosol | 3.2.1.1 | gvg:HMPREF0421_20579 or gvh:HMPREF9231_1307 | -
R05617_c | 14 Farnesylfarnesylgeraniol + 37 1-4-Dihydroxy-2-naphthoate <-> 47 2dmmq7 + 27 CO2 + 14 PPi + 135 H+ | cytosol | - | gvh:HMPREF9231_0993 | -
Melibiose Galactohydrolase (Glc-A) | H2O + Melibiose <-> Galactose + ALPHA-D-GLUCOSE | cytosol | - | bcor:BCOR_0138 | -
B-Galactosidase | D-Glucose + Galactose -> LACT + H2O | cytosol | 3.2.1.108, 3.2.1.23 | gvg:HMPREF0421_21247 or gvh:HMPREF9231_1385 or alus:STSP2_02529 or lrs:PX52LOC_03356 | -
Udp Glucose Nad 6 Oxidoreductase | H2O + NAD + UDP-glucose -> UDPglucuronate + NADH + 4 H+ | cytosol | - | sst:SSUST3_0748 | -
tRNA-guanine:queuine tRNA-ribosyltransferase | Base Q + tRNA guanine <-> tRNA queuine + Guanine | cytosol | 2.4.2.29 | gvh:HMPREF9231_0066 | -
Udp-Glucose:1,2-Diacyl-3-O-(Alpha-D-Glucopyranosyl)-Sn-Glycerol (1->2) Glucosyltransferase | 1,2-Diacyl-3-O-(alpha-D-glucopyranosyl)-sn-glycerol + UDP-glucose <-> Glcalpha1->2Glcalpha1->3acyl2Gro + UDP | cytosol | 2.4.1.208 | fma:FMG_0874 | -
biotin carboxylase | ATP + H2CO3 + Holo-[carboxylase] <-> Carboxybiotin-carboxyl-carrier protein + ADP + Phosphate + H+ | cytosol | 6.3.4.14 | gvg:HMPREF0421_21230 | -
Se-Adenosylselenohomocysteine hydrolase | Se-Adenosylselenohomocysteine + H2O <-> Selenohomocysteine + Adenosine | cytosol | 3.3.1.1 | gvg:HMPREF0421_20382 | -
Fructokinase | ATP + D-Fructose <-> ADP + H+ + D-fructose-6-phosphate | cytosol | 2.7.1.1, 2.7.1.4 | gvh:HMPREF9231_0350 | -
UTP:D-fructose-6-phosphate 1-phosphotransferase | UTP + D-fructose-6-phosphate <-> UDP + H+ + D-fructose-1,6-bisphosphate | cytosol | 2.7.1.11 | - | -
Cyanoglycoside glucohydrolase | Cyanoglycoside + H2O <-> Cyanohydrin + D-Glucose | cytosol | 3.2.1.21 | noa:BKM31_32915 or now:GBF35_11770 | -
Atp:L-Selenomethione S-Adenosyltransferase | H2O + ATP + Selenomethionine <-> Se-Adenosylselenomethionine + Phosphate + PPi + H+ | cytosol | 2.5.1.6 | gvh:HMPREF9231_0802 | -
2-dehydro-L-idonate:NADP+ 5-oxidoreductase | 2-Dehydro-D-galactonate + NADP <-> 2,5-diketo-D-gluconate + NADPH + H+ | cytosol | 1.1.1.274 | gvg:HMPREF0421_20375 | -
ATP:N-acetyl-D-glucosamine 1-phosphotransferase | ATP + N-Acetyl-beta-D-glucosamine <-> 2-acetamido-2-deoxy-1-O-phosphonato-alpha-D-glucopyranose + ADP + H+ | cytosol | 2.7.1.162 | mro:MROS_1678 | -
Teichoic acid biosynthesis | N-Acetyl-beta-D-mannosaminyl-1,4-N-acetyl-D- glucosaminyldiphosphoundecaprenol + CDPglycerol -> Teichoic acid + CMP | cytosol | - | - | -
Gram positive cell wall biosynthesis | 0.05 Teichoic acid + 1.5 generic peptidoglycan (mass) -> Cell Wall polymer | cytosol | - | - | -
Utp-Monosaccharide-1-Phosphate Uridylyltransferase | UTP + N-Acetyl-D-glucosamine1-phosphate <-> UDP-N-acetyl-D-mannosamine + PPi | cytosol | 2.7.7.64 | - | -
tetrapeptide L,D-carboxypeptidase | L-alanine-D-glutamate-meso-2,6-diaminoheptanedioate-D-alanine + H2O <-> L-alanine-D-glutamate-meso-2,6-diaminoheptanedioate + D-Alanine | cytosol | - | - | -
UDP-N-acetylmuramate:L-alanyl-gamma-D-glutamyl-meso-diaminopimelate ligase | ATP + UDP-MurNAc + L-alanine-D-glutamate-meso-2,6-diaminoheptanedioate <-> ADP + Phosphate + H+ + UDP-N-acetylmuramoyl-L-alanyl-D-gamma-glutamyl-meso-2-6-diaminopimelate | cytosol | - | - | -
diacylglycerol kinase (n-C14:0) | 1,2-Diacyl-sn-glycerol ditetradecanoyl + ATP <-> 1,2-ditetradecanoyl-sn-glycerol 3-phosphate + ADP | cytosol | 2.7.1.107 | - | -
CDP-Diacylglycerol pyrophostatase (n-C14:0) | CDP-1,2-ditetradecanoylglycerol + H2O <-> CMP + H+ + 1,2-ditetradecanoyl-sn-glycerol 3-phosphate | cytosol | 3.6.1.26 | - | -
1-tetradecanoyl-sn-glycerol 3-phosphate O-acyltransferase (n-C14:0) | 1-tetradecanoyl-sn-glycerol 3-phosphate + H+ + Myristoyl-ACP <-> 1,2-ditetradecanoyl-sn-glycerol 3-phosphate + ACP | cytosol | 2.3.1.51 | - | -
glycerol-3-phosphate acyltransferase (C14:0) | Glycerol-3-phosphate + Myristoyl-ACP <-> 1-tetradecanoyl-sn-glycerol 3-phosphate + ACP | cytosol | 2.3.1.15 | - | -
Phosphatidylglycerol synthase (n-C14:0) | CDP-1,2-ditetradecanoylglycerol + Glycerol-3-phosphate <-> Phosphatidylglycerophosphate ditetradecanoyl + CMP | cytosol | 2.7.8.5 | - | -
Lipid composition | 0.005 Phosphatidylglycerophosphate ditetradecanoyl + 0.005 Phosphatidylglycerophosphate dihexadecanoyl + 0.005 Phosphatidylglycerol dioctadecanoyl + 0.005 Diglucosyl-1,2 dipalmitoylglycerol + 0.005 Diglucosyl-1,2 dimyristoylglycerol + 0.005 Monoglucosyl-1,2 dipalmitoylglycerol + 0.005 Monoglucosyl-1,2 dimyristoylglycerol -> Lipid | cytosol | - | - | -
RNA transcription | 0.5 CTP + 0.5 UTP + 2 ATP + 0.5 GTP + H2O -> RNA transcription + 2 ADP + 2 Phosphate + PPi | cytosol | - | - | -
Nicotinate Nucleotide Pyrophosphate Phosphoribosyltransferase Carboxylating | 3 Quinolinate + H+ + 5 PRPP -> 6 PPi + 13 CO + 3 Nicotinate ribonucleotide | cytosol | - | - | -
aminopeptidase (pro-gly) | L-Prolinylglycine + H2O -> Glycine + 2 H+ + L-Proline | cytosol | 3.4.11.2 | - | -
Phosphatidylglycerol synthase (n-C16:0) | CDP-1,2-dihexadecanoylglycerol + Glycerol-3-phosphate <-> Phosphatidylglycerophosphate dihexadecanoyl + CMP | cytosol | 2.7.8.5 | - | -
L-Aspartate:ammonia ligase (ADP-forming) | ATP + NH3 + L-Aspartate -> L-Asparagine + ADP + Phosphate + H+ | cytosol | 6.3.1.4 | - | -
Glycerol-3-Phosphate: Acyl-Coa Acyltransferase (16:0) | H+ + Glycerol-3-phosphate + Palmitoyl-CoA <-> 1-hexadecanoyl-sn-glycerol 3-phosphate + CoA | cytosol | 2.3.1.15 | - | -
palmitoyl-1-acylglycerol-3-phosphate O-acyltransferase | Palmitoyl-CoA + 1-hexadecanoyl-sn-glycerol 3-phosphate <-> CoA + 1,2-dihexadecanoyl-sn-glycerol 3-phosphate | cytosol | 2.3.1.51 | - | -
CDP-Diacylglycerol pyrophostatase (n-C16:0) | CDP-1,2-dihexadecanoylglycerol + H2O <-> 1,2-dihexadecanoyl-sn-glycerol 3-phosphate + CMP + H+ | cytosol | 3.6.1.26 | - | -
diacylglycerol kinase (n-C16:0) | 1,2-Diacyl-sn-glycerol dihexadecanoyl + ATP <-> ADP + 1,2-dihexadecanoyl-sn-glycerol 3-phosphate | cytosol | 2.7.1.107 | - | -
Peptidoglycan synthesis | Undecaprenyl-diphospho-N-acetylmuramoyl-(N-acetylglucosamine)-L-alanyl-gamma-D-glutamyl-L-lysyl-D-alanyl-D-alanine + Undecaprenyl-diphospho-N-acetylmuramoyl--N-acetylglucosamine-L-ala-D-glu-meso-2-6-diaminopimeloyl-D-ala-D-ala + 4 ATP + H2O -> generic peptidoglycan (mass) + Bactoprenyl diphosphate + 0.5 D-Alanine + 4 ADP + 4 Phosphate | cytosol | - | - | -
undecaprenyl-diphosphate synthase | (E,E,E,E,E,E,E,Z,Z) Decaprenyl diphosphate + Isopentenyldiphosphate <-> PPi + H+ + Bactoprenyl diphosphate | cytosol | - | - | -
DNA replication | dATP + 0.5 dCTP + TTP + 0.5 dGTP + 4 ATP + H2O -> DNA replication + 4 ADP + 4 Phosphate + PPi | cytosol | - | - | -
(E)-Octaprenyl-Diphosphate:Isopentenyl-Diphosphate Octaprenyltranstransferase | Isopentenyldiphosphate + Farnesylfarnesylgeraniol -> Solanesyl diphosphate + PPi + H+ | cytosol | 2.5.1.-, 2.5.1.84, 2.5.1.85 | - | -
OPPSYN-RXN | Solanesyl diphosphate + Isopentenyldiphosphate -> (2E,6E,10E,14E,18E,22E,26E,30E,34E)-3,7,11,15,19,23,27,31,35,39-decamethyltetraconta-2,6,10,14,18,22,26,30,34,38-decaen-1-yl diphosphate + PPi + H+ | cytosol | 2.5.1.- | - | -
undecaprenyl-diphosphate synthase | Isopentenyldiphosphate + (2E,6E,10E,14E,18E,22E,26E,30E,34E)-3,7,11,15,19,23,27,31,35,39-decamethyltetraconta-2,6,10,14,18,22,26,30,34,38-decaen-1-yl diphosphate -> PPi + H+ + Bactoprenyl diphosphate | cytosol | - | - | -
Hydrogen-sulfide:ferredoxin oxidoreductase | 3 H2O + Selenide + 6 Oxidizedferredoxin <-> 7 H+ + Selenite + 6 Reducedferredoxin | cytosol | 1.8.7.1 | - | -
Hydrogen selenide:NADP+ oxidoreductase | 3 H2O + 3 NADPH + Selenide <-> 3 NADP + 10 H+ + Selenite | cytosol | 1.8.1.2 | - | -
Sodium Pump | 2 K+ [extracellular] + H2O [extracellular] + ATP [cytosol] + 3 Na+ [extracellular] <-> 2 K+ [cytosol] + 3 Na+ [cytosol] + ADP [cytosol] + Phosphate [cytosol] + H+ [cytosol] | several | 3.6.3.9, 7.2.2.l | - | -
Decaprenyl diphosphate synthase | 7 Isopentenyldiphosphate + Farnesyldiphosphate <-> 7 PPi + 7 H+ + (E,E,E,E,E,E,E,Z,Z) Decaprenyl diphosphate | cytosol | - | - | -
acyl carrier protein synthase, mitochondrial | H2O + CoA -> Adenosine 3-5-bisphosphate + 2 H+ + Phosphopantetheine | cytosol | - | - | -
3'(2'),5'-BISPHOSPHATE-NUCLEOTIDASE-RXN | H2O + Adenosine 3-5-bisphosphate -> Phosphate + AMP | cytosol | 3.1.3.7 | gvh:HMPREF9231_1063 or kst:KSMBR1_2007 or dal:Dalk_2742 | -
5',5'''-P-1,P-4-tetraphosphate phosphorylase | ADP + GTP + H+ <-> H2O + Phosphate + AppppA | cytosol | - | - | -
Fatty acid oxidation (double bond on odd num. carbon), peroxisomal | Tetradecenoyl-CoA + 6 H2O + 6 NAD + 5 O2 + 6 CoA <-> 6 NADH + 7 Acetyl-CoA + 5 H2O2 + 7 H+ | cytosol | - | - | -
fatty acid oxidation (tetradecansoyl-CoA), peroxisomal | Lignoceroyl-CoA + 3 H2O + 3 NAD + 3 O2 + 3 CoA <-> strcoa + 3 NADH + 3 Acetyl-CoA + 3 H2O2 + 3 H+ | cytosol | - | - | -
stearoyl-1-acylglycerol-3-phosphate O-acyltransferase | 1-octadecanoyl-sn-glycerol 3-phosphate + H+ + strcoa <-> 1,2-dioctadecanoyl-sn-glycerol 3-phosphate + CoA | cytosol | 2.3.1.51 | - | -
cardiolipin hydrolase (periplasm, n-C18:0) | cardiolipin tetraoctadecanoyl + H2O <-> Phosphatidylglycerol dioctadecanoyl + 1,2-dioctadecanoyl-sn-glycerol 3-phosphate | cytosol | - | - | -
cardiolipin synthase (periplasmic, n-C18:0) | 2 Phosphatidylglycerol dioctadecanoyl <-> Glycerol + cardiolipin tetraoctadecanoyl | cytosol | - | - | -
protoporphyrinogen oxidase anaerobic | ProtoporphyrinogenIX <-> 6 H+ + Protoporphyrin | cytosol | - | - | -
Protoporphyrinogen oxidase | 3 O2 + 6 H+ + ProtoporphyrinogenIX <-> 6 H2O + Protoporphyrin | cytosol | 1.3.3.4 | - | -
myristoyl-UDP-glucosyltransferase (monoglucosyl) | UDP-glucose + 1,2-Diacyl-sn-glycerol ditetradecanoyl <-> UDP + Monoglucosyl-1,2 dimyristoylglycerol | cytosol | - | - | -
myristoyl-UDP-glucosyltransferase (diglucosyl) | Monoglucosyl-1,2 dimyristoylglycerol + UDP-glucose <-> Diglucosyl-1,2 dimyristoylglycerol + UDP | cytosol | - | - | -
fatty-acid--CoA ligase (n-C24:0), peroxisomal | ATP + CoA + tetracosanoate -> Lignoceroyl-CoA + PPi + AMP + H+ | cytosol | - | - | -
CTP:Sedoheptulose 7-phosphate 1-phosphotransferase | CTP + Sedoheptulose7-phosphate <-> H+ + CDP + Sedoheptulose 1,7-bisphosphate | cytosol | 2.7.1.11 | - | -
palmitoyl-UDP-glucosyltransferase (monoglucosyl) | UDP-glucose + 1,2-Diacyl-sn-glycerol dihexadecanoyl <-> UDP + Monoglucosyl-1,2 dipalmitoylglycerol | cytosol | - | - | -
palmitoyl-UDP-glucosyltransferase (diglucosyl) | Monoglucosyl-1,2 dipalmitoylglycerol + UDP-glucose <-> Diglucosyl-1,2 dipalmitoylglycerol + UDP | cytosol | - | - | -
R08125 | H2O + Fructoselysine 6-phosphate <-> L-Lysine + 6-O-phosphonato-alpha-D-glucopyranose | cytosol | 3.5.-.- | - | -
Glucose 6-Phosphate Dehydrogenase (G6P-A) | NADP + 6-O-phosphonato-alpha-D-glucopyranose <-> NADPH + H+ + 6-phospho-D-glucono-1-5-lactone | cytosol | 1.1.1.49 | gvg:HMPREF0421_21326 | -
Ornithine Ketoacid Aminotransferase | Ornithine + p-hydroxyphenylpyruvate <-> L-Tyrosine + L-Glutamate5-semialdehyde | cytosol | 2.6.1.13 | - | -
Pyridoxal 5'-Phosphate Synthase (Glutamine Hydrolyzing) | NH3 + ribose-5-phosphate + Glyceraldehyde3-phosphate -> 4 H2O + Phosphate + Pyridoxal phosphate + H+ | cytosol | 4.3.3.6 | - | -
Nitric Oxide,Nad(P)H:Oxygen Oxidoreductase | 2 O2 + 2 NO + NADH-P-OR-NOP <-> H+ + 2 Nitrate + NAD(P)+ | cytosol | 1.14.12.17 | - | -
rxn41785_c | 2 Oxidized-ferredoxins + NAD + 2 Formate <-> 2 Reduced-ferredoxins + NADH + 2 CO2 + H+ | cytosol | 1.17.1.11 | - | -
rxn41598_c | 40 H2O + 40 ATP + N2 + 12 Reduced-ferredoxins <-> 40 ADP + 40 Phosphate + 2 NH3 + 26 H+ + 3 H2 + 12 Oxidized-ferredoxins | cytosol | 1.18.6.2 | - | -